fmt.metaG.01044A.bin.149.KEGGprot.extended (emmamglass/reconstructor): Starch and sucrose metabolism
Organism: an organism or community that the file does not name
20 reactions and 34 genes.
The model file names no subsystems; reactions are grouped by the subsystem or pathway that their identifiers have in BiGG, VMH, KEGG or MetaCyc, so a group may be only a fragment of its pathway.
Identifiers like lde:LDBND_1701 are KEGG genes, often of other species, which seem to stand in for this genome's matching genes.

1. Protein-N(pai)-phosphohistidine:sugar N(pai)-phosphotransferase, EC 2.7.1.69
   Maltose + Protein N-pros-phosphohistidine <-> maltose-6-phosphate + Protein histidine  (cytosol)
   Genes: lde:LDBND_1701

2. rxn11965, EC 2.7.1.69
   TRHL + Protein N-pros-phosphohistidine <-> Trehalose 6-phosphate + Protein histidine  (cytosol)
   Genes: lde:LDBND_1701

3. D-Glucoside glucohydrolase, EC 3.2.1.21
   D-Glucoside + H2O <-> ROH + D-Glucose  (cytosol)
   Genes: rob:CK5_16390 or rob:CK5_07370 or rob:CK5_11310 or cle:Clole_2594 or rob:CK5_19840

4. Glycoside Hydrolase Family 77 Protein, Located In Cytosol, EC 2.4.1.25
   Maltose <-> D-Glucose + Amylose  (cytosol)
   Genes: rob:CK5_34380 or rob:CK5_02910

5. 1,4-alpha-D-Glucan:orthophosphate alpha-D-glucosyltransferase, EC 2.4.1.1
   Glucose-1-phosphate + Amylose <-> Phosphate + Starch  (cytosol)
   Genes: rob:CK5_34380 or rob:CK5_02910 or rob:CK5_22350 or rob:CK5_12630

6. R09995
   H2O + Starch <-> TRHL  (cytosol)
   Genes: rob:CK5_33090 or rob:CK5_29730

7. Cellobiose Glucohydrolase, EC 3.2.1.21
   CELB + H2O <-> 2 beta-D-Glucose  (cytosol)
   Genes: rob:CK5_16390 or rob:CK5_07370 or rob:CK5_11310 or cle:Clole_2594 or rob:CK5_19840

8. Cellobiose:Phosphate Alpha-D-Glucosyltransferase, EC 2.4.1.20
   Glucose-1-phosphate + beta-D-Glucose -> beta-Cellobiose + Phosphate  (cytosol)
   Genes: rob:CK5_31770

9. Isomaltose 6-alpha-D-glucanohydrolase, EC 3.2.1.10
   Brachiose + H2O <-> beta-D-Glucose + ALPHA-D-GLUCOSE  (cytosol)
   Genes: rto:RTO_06750 or rob:CK5_14090 or rob:CK5_14400

10. R06088, EC 3.2.1.20, 3.2.1.26, 3.2.1.48
   H2O + Sucrose <-> FRUCTOSE + ALPHA-D-GLUCOSE  (cytosol)
   Genes: cdy:F3K33_19785 or rob:CK5_14100 or rob:CK5_18160 or rum:CK1_35610 or csci:HDCHBGLK_01304

11. maltose glucohydrolase, EC 3.2.1.20
   H2O + Maltose <-> 2 ALPHA-D-GLUCOSE  (cytosol)
   Genes: rob:CK5_14100 or rum:CK1_35610 or csci:HDCHBGLK_01304

12. Hexokinase, EC 2.7.1.1, 2.7.1.4
   ATP + FRUCTOSE <-> ADP + H+ + 6-O-phosphonato-beta-D-fructofuranose  (cytosol)
   Genes: rob:CK5_23610

13. 1,4-alpha-D-glucan glucohydrolase, EC 3.2.1.21, 3.2.1.3
   H2O -> beta-D-Glucose  (cytosol)
   Genes: rob:CK5_16390 or rob:CK5_07370 or rob:CK5_11310 or cle:Clole_2594 or rob:CK5_19840

14. Adenosine Diphosphate Glucose Pyrophosphorylase, EC 2.7.7.27
   Glucose-1-phosphate + ATP -> ADPglucose + PPi  (cytosol)
   Genes: rob:CK5_00820 or bprs:CK3_09660 or rto:RTO_14710 or rob:CK5_02430 or rob:CK5_02440 or rob:CK5_00830

15. Udp-Glucuronate Decarboxylase, EC 4.1.1.35
   UDPglucuronate + H+ -> UDP-xylose + CO2  (cytosol)
   Genes: rob:CK5_01620 or bvu:BVU_2952

16. Beta-Fructofuranosidase, EC 3.2.1.26
   6-Phosphosucrose + H2O <-> D-glucose-6-phosphate + D-Fructose  (cytosol)
   Genes: cdy:F3K33_19785 or rob:CK5_18160

17. Sucrose:1,4-alpha-D-glucan 4-alpha-D-glucosyltransferase, EC 2.4.1.125, 2.4.1.4, 2.4.1.5
   D-Fructose -> Sucrose  (cytosol)
   Genes: rob:CK5_07060

18. Cyclomaltodextrin dextrin-hydrolase (decyclizing), EC 3.2.1.54
   Cyclomaltodextrin + H2O <-> Maltodextrin  (cytosol)
   Genes: rob:CK5_07300

19. Ctp:Alpha-D-Glucose-1-Phosphate Cytidylyltransferase, EC 2.7.7.33
   CTP + Glucose-1-phosphate <-> CDP-glucose + PPi  (cytosol)
   Genes: rob:CK5_15500

20. D-xylose xylohydrolase, EC 3.2.1.37
   H2O -> beta-D-Xylose  (cytosol)
   Genes: bpro:PMF13cell1_00934